Nostoc-punctiforme (paromita98/RECONSTRUCTION-OF-GENOME-SCALE-METABOLIC-MODEL): curcuminoid biosynthesis
Organism: Nostoc punctiforme
8 reactions and 3 genes.

- ATP + CoA + 4-Coumarate -> PPi + H+ + AMP + 4-Coumaroyl-CoA in the cytosol. 4-Coumarate:CoA ligase (AMP-forming) (EC 6.2.1.12), no gene assigned. KEGG R01616; MetaNetX MNXR94998.
- ATP + CoA + Caffeate -> PPi + H+ + AMP + Caffeoyl-CoA in the cytosol. Caffeate:CoA ligase (AMP-forming) (EC 6.2.1.12), no gene assigned. KEGG R01943; MetaNetX MNXR96446.
- S-Adenosyl-L-methionine + Caffeoyl-CoA <-> H+ + S-Adenosyl-homocysteine + Feruloyl-CoA in the cytosol. S-Adenosyl-L-methionine:caffeoyl-CoA 3-O-methyltransferase (EC 2.1.1.104), encoded by NC_010628_1_4522002_4521349 or NC_010628_1_4637870_4637223. KEGG R01942; MetaNetX MNXR107243.
- S-Adenosyl-L-methionine + 5-Hydroxyferuloyl-CoA <-> 2 H+ + S-Adenosyl-homocysteine + Sinapoyl-CoA in the cytosol. S-adenosyl-L-methionine:caffeoyl-CoA 3-O-methyltransferase (EC 2.1.1.104), encoded by NC_010628_1_4522002_4521349 or NC_010628_1_4637870_4637223. KEGG R06578; MetaNetX MNXR110365.
- ATP + CoA + Ferulate -> PPi + H+ + AMP + Feruloyl-CoA in the cytosol. Ferulate:CoA ligase (AMP-forming) (EC 6.2.1.34), encoded by NC_010628_1_2510870_2509419. KEGG R02194; MetaNetX MNXR99582.
- ATP + CoA + Sinapate -> PPi + H+ + AMP + Sinapoyl-CoA in the cytosol. Sinapate:CoA ligase (AMP-forming) (EC 6.2.1.12), no gene assigned. KEGG R02221; MetaNetX MNXR107386.
- ATP + CoA + (E)-Cinnamate -> PPi + H+ + AMP + Cinnamoyl-CoA in the cytosol. trans-Cinnamate:CoA ligase (AMP-forming) (EC 6.2.1.12), no gene assigned. KEGG R02255; MetaNetX MNXR107411.
- ATP + CoA + 5-Hydroxyferulate -> PPi + AMP + 5-Hydroxyferuloyl-CoA in the cytosol. 4-coumarate:CoA ligase (AMP-forming) (EC 6.2.1.12), no gene assigned. KEGG R06583; MetaNetX MNXR110369.

Genes: NC_010628_1_4522002_4521349, NC_010628_1_4637870_4637223, NC_010628_1_2510870_2509419